# Metabolic pathways - Bacillus spizizenii TU-B-10 (part 3 of 8)
KEGG pathway bst01100
Organism: Bacillus spizizenii TU-B-10 (Prokaryotes > Bacteria > Bacilli > Bacillus)
Genes are placed on KEGG's reference pathway by orthology. The organism may not use every step.

## Methylcitrate cycle (module M00982, complete in this genome)
1. Oxaloacetate + Propanoyl-CoA <=> 2-Methylcitrate. 2-Methylcitrate + CoA <=> Propanoyl-CoA + Oxaloacetate + H2O (R00931, EC 2.3.3.5). Catalysed by 2-methylcitrate synthase: GYO_3166.
2. 2-Methylcitrate <=> 2-Methyl-trans-aconitate. Reaction R11263. No gene is listed for this step.
3. 2-Methyl-trans-aconitate <=> (Z)-But-2-ene-1,2,3-tricarboxylate. Reaction R11264. No gene is listed for this step.
* Alternative to steps 2-3: 2-Methylcitrate <=> (Z)-But-2-ene-1,2,3-tricarboxylate. 2-Methylcitrate <=> (Z)-But-2-ene-1,2,3-tricarboxylate + H2O (R04424, EC 4.2.1.79). Catalysed by 2-methylcitrate dehydratase: mmgE (GYO_2658).
4. (Z)-But-2-ene-1,2,3-tricarboxylate <=> (2S,3R)-3-Hydroxybutane-1,2,3-tricarboxylate. (2S,3R)-3-Hydroxybutane-1,2,3-tricarboxylate <=> (Z)-But-2-ene-1,2,3-tricarboxylate + H2O (R04425, EC 4.2.1.99). Catalysed by aconitate hydratase A / 2-methylisocitrate dehydratase: acnA.
5. (2S,3R)-3-Hydroxybutane-1,2,3-tricarboxylate <=> Succinate. (2S,3R)-3-Hydroxybutane-1,2,3-tricarboxylate <=> Pyruvate + Succinate (R00409, EC 4.1.3.30). Catalysed by methylisocitrate lyase: yqiQ (GYO_2657).
6. Succinate <=> Fumarate. Reaction R02164 (GYO_3090, GYO_3089, GYO_3091), as in step 8 of module M00009.
7. Fumarate <=> (S)-Malate. Reaction R01082 (fumC), as in step 9 of module M00009.
8. (S)-Malate <=> Oxaloacetate. Reaction R00342 (mdh), as in step 10 of module M00009.

## Ornithine biosynthesis, glutamate => ornithine (module M00028, complete in this genome)
1. L-Glutamate <=> N-Acetyl-L-glutamate. Acetyl-CoA + L-Glutamate <=> CoA + N-Acetyl-L-glutamate (R00259, EC 2.3.1.1). Catalysed by glutamate N-acetyltransferase / amino-acid N-acetyltransferase: argJ (GYO_1424).
2. N-Acetyl-L-glutamate <=> N-Acetyl-L-glutamate 5-phosphate. ATP + N-Acetyl-L-glutamate <=> ADP + N-Acetyl-L-glutamate 5-phosphate (R02649, EC 2.7.2.8). Catalysed by acetylglutamate kinase: argB (GYO_1425).
3. N-Acetyl-L-glutamate 5-phosphate <=> N-Acetyl-L-glutamate 5-semialdehyde. N-Acetyl-L-glutamate 5-semialdehyde + Orthophosphate + NADP+ <=> N-Acetyl-L-glutamate 5-phosphate + NADPH + H+ (R03443, EC 1.2.1.38). Catalysed by N-acetyl-gamma-glutamyl-phosphate reductase: argC (GYO_1423).
4. N-Acetyl-L-glutamate 5-semialdehyde <=> N-Acetylornithine. N-Acetylornithine + 2-Oxoglutarate <=> N-Acetyl-L-glutamate 5-semialdehyde + L-Glutamate (R02283, EC 2.6.1.11). Catalysed by acetylornithine/N-succinyldiaminopimelate aminotransferase: argD (GYO_1426).
5. N-Acetylornithine <=> L-Ornithine. N-Acetylornithine + H2O <=> Acetate + L-Ornithine (R00669, EC 3.5.1.16). Catalysed by acetylornithine deacetylase: GYO_2379. Alternatively: N-Acetylornithine + L-Glutamate <=> L-Ornithine + N-Acetyl-L-glutamate (R02282, EC 2.3.1.35). Catalysed by glutamate N-acetyltransferase / amino-acid N-acetyltransferase: argJ.

## Cysteine biosynthesis, methionine => cysteine (module M00609, complete in this genome)
1. L-Methionine <=> S-Adenosyl-L-methionine. Reaction R00177 (metK), as in step 1 of module M00034.
2. S-Adenosyl-L-methionine <=> S-Adenosyl-L-homocysteine (R10404, EC 2.1.1.-). Catalysed by putative AdoMet-dependent methyltransferase: GYO_2968.
3. S-Adenosyl-L-homocysteine <=> S-Ribosyl-L-homocysteine. S-Adenosyl-L-homocysteine + H2O <=> S-Ribosyl-L-homocysteine + Adenine (R00194, EC 3.2.2.9). Catalysed by adenosylhomocysteine nucleosidase: mtnN.
4. S-Ribosyl-L-homocysteine <=> L-Homocysteine. S-Ribosyl-L-homocysteine <=> (S)-4,5-Dihydroxypentane-2,3-dione + L-Homocysteine (R01291, EC 4.4.1.21). Catalysed by S-ribosylhomocysteine lyase: luxS (GYO_3320).
5. L-Homocysteine <=> L-Cystathionine. O-Acetyl-L-serine + L-Homocysteine <=> L-Cystathionine + Acetate (R10305, EC 2.5.1.134). Catalysed by cystathionine beta-synthase (O-acetyl-L-serine): GYO_2966.
6. L-Cystathionine <=> L-Cysteine. L-Cystathionine + H2O <=> L-Cysteine + Ammonia + 2-Oxobutanoate (R01001, EC 4.4.1.1). Catalysed by cystathionine gamma-lyase / homocysteine desulfhydrase: yrhB (GYO_2965).

## Bacilysin biosynthesis, prephenate => bacilysin (module M00787, complete in this genome)
1. Prephenate <=> 3-[(4R)-4-Hydroxycyclohexa-1,5-dien-1-yl]-2-oxopropanoate. Prephenate <=> 3-[(4R)-4-Hydroxycyclohexa-1,5-dien-1-yl]-2-oxopropanoate + CO2 (R10934, EC 4.1.1.100). Catalysed by prephenate decarboxylase: GYO_4160.
2. 3-[(4R)-4-Hydroxycyclohexa-1,5-dien-1-yl]-2-oxopropanoate <=> 3-[(1E,4R)-4-Hydroxycyclohex-2-en-1-ylidene]-2-oxopropanoate (R11065, EC 5.3.3.19). Catalysed by 3-[(4R)-4-hydroxycyclohexa-1,5-dien-1-yl]-2-oxopropanoate isomerase: GYO_4159.
3. 3-[(1E,4R)-4-Hydroxycyclohex-2-en-1-ylidene]-2-oxopropanoate <=> (3E)-3-[(1R,5R,6S)-5-Hydroxy-7-oxabicyclo[4.1.0]heptan-2-ylidene]-2-oxopropanoate. Reaction R11066. No gene is listed for this step.
4. (3E)-3-[(1R,5R,6S)-5-Hydroxy-7-oxabicyclo[4.1.0]heptan-2-ylidene]-2-oxopropanoate <=> 3-[(1R,2S,5R,6S)-5-Hydroxy-7-oxabicyclo[4.1.0]heptan-2-yl]-2-oxopropanoate. (3E)-3-[(1R,5R,6S)-5-Hydroxy-7-oxabicyclo[4.1.0]heptan-2-ylidene]-2-oxopropanoate + NADH + H+ <=> 3-[(1R,2S,5R,6S)-5-Hydroxy-7-oxabicyclo[4.1.0]heptan-2-yl]-2-oxopropanoate + NAD+ (R11067). Catalysed by bacilysin biosynthesis oxidoreductase BacG: GYO_4154.
5. 3-[(1R,2S,5R,6S)-5-Hydroxy-7-oxabicyclo[4.1.0]heptan-2-yl]-2-oxopropanoate <=> L-Dihydroanticapsin. 3-[(1R,2S,5R,6S)-5-Hydroxy-7-oxabicyclo[4.1.0]heptan-2-yl]-2-oxopropanoate + L-Phenylalanine <=> L-Dihydroanticapsin + Phenylpyruvate (R11068). Catalysed by bacilysin biosynthesis transaminase BacF: GYO_4155.
6. L-Dihydroanticapsin <=> L-Anticapsin. L-Dihydroanticapsin + NAD+ <=> L-Anticapsin + NADH + H+ (R10917, EC 1.1.1.385). Catalysed by dihydroanticapsin dehydrogenase: GYO_4158.
7. L-Anticapsin <=> Bacilysin. L-Anticapsin + L-Alanine + ATP <=> Bacilysin + Orthophosphate + ADP (R11064, EC 6.3.2.49). Catalysed by L-alanine-L-anticapsin ligase: bacD (GYO_4157).

## Pyrimidine deoxyribonucleotide biosynthesis, UDP => dTTP (module M00938, complete in this genome)
1. UDP <=> dUDP. Reaction R02018 (GYO_2097, GYO_2098), as in step 7 of module M00053.
2. dUDP <=> dUTP. Reaction R02331 (GYO_2501), as in step 8 of module M00053.
3. dUTP <=> dUMP. dUTP + H2O <=> dUMP + Diphosphate (R02100, EC 3.6.1.23). Catalysed by dUTP diphosphatase: dut (GYO_2124).
4. dUMP <=> dTMP. dUMP + 5,10-Methylenetetrahydrofolate <=> Dihydrofolate + dTMP (R02101, EC 2.1.1.45). Catalysed by thymidylate synthase: GYO_2128, GYO_2405.
5. dTMP <=> dTDP. ATP + dTMP <=> ADP + dTDP (R02094, EC 2.7.4.9). Catalysed by dTMP kinase: tmk (GYO_0037).
6. dTDP <=> dTTP. ATP + dTDP <=> ADP + dTTP (R02093, EC 2.7.4.6). Catalysed by nucleoside-diphosphate kinase: GYO_2501.

## Adenine ribonucleotide degradation, AMP => Urate (module M00958, complete in this genome)
1. AMP <=> IMP. Reaction R00181. No gene is listed for this step.
2. IMP <=> Inosine. IMP + H2O <=> Inosine + Orthophosphate (R01126, EC 3.1.3.5). Catalysed by 2',3'-cyclic-nucleotide 2'-phosphodiesterase / 3'-nucleotidase / 5'-nucleotidase: GYO_1049.
3. From the substrate of step 1: AMP <=> Adenosine. AMP + H2O <=> Adenosine + Orthophosphate (R00183, EC 3.1.3.5). Catalysed by 2',3'-cyclic-nucleotide 2'-phosphodiesterase / 3'-nucleotidase / 5'-nucleotidase: GYO_1049.
4. Adenosine <=> Inosine. Adenosine + H2O <=> Inosine + Ammonia (R01560, EC 3.5.4.4). Catalysed by purine-nucleoside/S-methyl-5'-thioadenosine phosphorylase / adenosine deaminase: GYO_1885.
5. Inosine <=> Hypoxanthine. Inosine + Orthophosphate <=> Hypoxanthine + alpha-D-Ribose 1-phosphate (R01863, EC 2.4.2.1). Catalysed by purine-nucleoside phosphorylase: GYO_2584; purine-nucleoside phosphorylase: deoD (GYO_2368); purine-nucleoside/S-methyl-5'-thioadenosine phosphorylase / adenosine deaminase: GYO_1885.
6. Hypoxanthine <=> Xanthine. Hypoxanthine + NAD+ + H2O <=> Xanthine + NADH + H+ (R01768, EC 1.17.1.4). Catalysed by xanthine dehydrogenase molybdenum-binding subunit: pucD (GYO_3546); xanthine dehydrogenase FAD-binding subunit: pucC (GYO_3547); xanthine dehydrogenase iron-sulfur-binding subunit: pucE (GYO_3545).
7. Xanthine <=> Urate. Xanthine + NAD+ + H2O <=> Urate + NADH + H+ (R02103, EC 1.17.1.4). Catalysed by xanthine dehydrogenase molybdenum-binding subunit: pucD; xanthine dehydrogenase FAD-binding subunit: pucC; xanthine dehydrogenase iron-sulfur-binding subunit: pucE.

## Guanine ribonucleotide biosynthesis, IMP => GDP,GTP (module M00050, complete in this genome)
1. IMP <=> Xanthosine 5'-phosphate. IMP + NAD+ + H2O <=> Xanthosine 5'-phosphate + NADH + H+ (R01130, EC 1.1.1.205). Catalysed by IMP dehydrogenase: guaB (GYO_0013).
2. Xanthosine 5'-phosphate <=> GMP. ATP + Xanthosine 5'-phosphate + Ammonia <=> AMP + Diphosphate + GMP (R01230, EC 6.3.5.2). Catalysed by GMP synthase (glutamine-hydrolysing): GYO_0895. Alternatively: ATP + Xanthosine 5'-phosphate + L-Glutamine + H2O <=> AMP + Diphosphate + GMP + L-Glutamate (R01231, EC 6.3.5.2). Catalysed by GMP synthase (glutamine-hydrolysing): GYO_0895.
3. GMP <=> GDP. ATP + GMP <=> ADP + GDP (R00332, EC 2.7.4.8). Catalysed by guanylate kinase: gmk (GYO_1917).
4. GDP <=> GTP. ATP + GDP <=> ADP + GTP (R00330, EC 2.7.4.6). Catalysed by nucleoside-diphosphate kinase: GYO_2501.

## Pyrimidine ribonucleotide biosynthesis, UMP => UDP/UTP,CDP/CTP (module M00052, complete in this genome)
1. UMP <=> UDP. ATP + UMP <=> ADP + UDP (R00158, EC 2.7.4.22). Catalysed by uridylate kinase: pyrH (GYO_2006).
2. UDP <=> UTP. ATP + UDP <=> ADP + UTP (R00156, EC 2.7.4.6). Catalysed by nucleoside-diphosphate kinase: GYO_2501.
3. UTP <=> CTP. ATP + UTP + Ammonia <=> ADP + Orthophosphate + CTP (R00571, EC 6.3.4.2). Catalysed by CTP synthase: pyrG (GYO_4093). Alternatively: ATP + UTP + L-Glutamine + H2O <=> ADP + Orthophosphate + CTP + L-Glutamate (R00573, EC 6.3.4.2). Catalysed by CTP synthase: pyrG.
4. CTP <=> CDP. ATP + CDP <=> ADP + CTP (R00570, EC 2.7.4.6). Catalysed by nucleoside-diphosphate kinase: GYO_2501.

## NAD biosynthesis, aspartate => quinolinate => NAD (module M00115, complete in this genome)
1. L-Aspartate <=> Iminoaspartate. L-Aspartate + Oxygen <=> Iminoaspartate + Hydrogen peroxide (R00481, EC 1.4.3.16). Catalysed by L-aspartate oxidase: nadB (GYO_3027).
2. Iminoaspartate <=> Quinolinate. Quinolinate + 2 H2O + Orthophosphate <=> Iminoaspartate + Glycerone phosphate (R04292, EC 2.5.1.72). Catalysed by quinolinate synthase: nadA (GYO_3025).
3. Quinolinate <=> Nicotinate D-ribonucleotide. Nicotinate D-ribonucleotide + Diphosphate + CO2 <=> Quinolinate + 5-Phospho-alpha-D-ribose 1-diphosphate (R03348, EC 2.4.2.19). Catalysed by nicotinate-nucleotide pyrophosphorylase (carboxylating): nadC (GYO_3026).
4. Nicotinate D-ribonucleotide <=> Deamino-NAD+. ATP + Nicotinate D-ribonucleotide <=> Diphosphate + Deamino-NAD+ (R03005, EC 2.7.7.18). Catalysed by nicotinate-nucleotide adenylyltransferase: nadD (GYO_2834).
5. Deamino-NAD+ <=> NAD+. ATP + Deamino-NAD+ + Ammonia <=> AMP + Diphosphate + NAD+ (R00189, EC 6.3.1.5). Catalysed by NAD+ synthase: nadE (GYO_0517).

## Pantothenate biosynthesis, valine/L-aspartate => pantothenate (module M00119, complete in this genome)
1. L-Valine <=> 3-Methyl-2-oxobutanoic acid. Reaction R01214 (GYO_0437, GYO_4256), as in step 5 of module M00019.
2. 3-Methyl-2-oxobutanoic acid <=> 2-Dehydropantoate. 5,10-Methylenetetrahydrofolate + 3-Methyl-2-oxobutanoic acid + H2O <=> Tetrahydrofolate + 2-Dehydropantoate (R01226, EC 2.1.2.11). Catalysed by 3-methyl-2-oxobutanoate hydroxymethyltransferase: panB (GYO_2469).
3. 2-Dehydropantoate <=> (R)-Pantoate. (R)-Pantoate + NADP+ <=> 2-Dehydropantoate + NADPH + H+ (R02472, EC 1.1.1.169). Catalysed by 2-dehydropantoate 2-reductase: GYO_1780, GYO_1857.
4. New starting compound: L-Aspartate <=> beta-Alanine. L-Aspartate <=> beta-Alanine + CO2 (R00489, EC 4.1.1.11). Catalysed by aspartate 1-decarboxylase: panD (GYO_2467).
5. (R)-Pantoate + beta-Alanine <=> Pantothenate. ATP + (R)-Pantoate + beta-Alanine <=> AMP + Diphosphate + Pantothenate (R02473, EC 6.3.2.1). Catalysed by pantoate--beta-alanine ligase: panC (GYO_2468).

## Coenzyme A biosynthesis, pantothenate => CoA (module M00120, complete in this genome)
1. Pantothenate <=> D-4'-Phosphopantothenate. ATP + Pantothenate <=> ADP + D-4'-Phosphopantothenate (R03018, EC 2.7.1.33). Catalysed by type I pantothenate kinase: coaA (GYO_2619); type III pantothenate kinase: GYO_0083.
2. D-4'-Phosphopantothenate <=> (R)-4'-Phosphopantothenoyl-L-cysteine. CTP + D-4'-Phosphopantothenate + L-Cysteine <=> CMP + Diphosphate + (R)-4'-Phosphopantothenoyl-L-cysteine (R04231, EC 6.3.2.5). Catalysed by phosphopantothenoylcysteine decarboxylase / phosphopantothenate---cysteine ligase: coaBC (GYO_1919).
3. (R)-4'-Phosphopantothenoyl-L-cysteine <=> Pantetheine 4'-phosphate. (R)-4'-Phosphopantothenoyl-L-cysteine <=> Pantetheine 4'-phosphate + CO2 (R03269, EC 4.1.1.36). Catalysed by phosphopantothenoylcysteine decarboxylase / phosphopantothenate---cysteine ligase: coaBC.
4. Pantetheine 4'-phosphate <=> Dephospho-CoA. ATP + Pantetheine 4'-phosphate <=> Diphosphate + Dephospho-CoA (R03035, EC 2.7.7.3). Catalysed by pantetheine-phosphate adenylyltransferase: coaD (GYO_1847).
5. Dephospho-CoA <=> CoA. ATP + Dephospho-CoA <=> ADP + CoA (R00130, EC 2.7.1.24). Catalysed by dephospho-CoA kinase: coaE (GYO_3156).

## Biotin biosynthesis, pimeloyl-ACP/CoA => biotin (module M00123, complete in this genome)
1. Pimeloyl-[acyl-carrier protein] <=> 8-Amino-7-oxononanoate. Pimeloyl-[acyl-carrier protein] + L-Alanine <=> 8-Amino-7-oxononanoate + Acyl-carrier protein + CO2 (R10124, EC 2.3.1.47). Catalysed by 8-amino-7-oxononanoate synthase: bioF (GYO_3270).
2. New starting compound: Pimeloyl-CoA <=> 8-Amino-7-oxononanoate. Pimeloyl-CoA + L-Alanine <=> 8-Amino-7-oxononanoate + CoA + CO2 (R03210, EC 2.3.1.47). Catalysed by 8-amino-7-oxononanoate synthase: bioF.
3. 8-Amino-7-oxononanoate <=> 7,8-Diaminononanoate. Reaction R03231. No gene is listed for this step.
* Alternative to step 3: 8-Amino-7-oxononanoate <=> 7,8-Diaminononanoate. L-Lysine + 8-Amino-7-oxononanoate <=> L-2-Aminoadipate 6-semialdehyde + 7,8-Diaminononanoate (R10699, EC 2.6.1.105). Catalysed by lysine---8-amino-7-oxononanoate aminotransferase: bioA (GYO_3271).
4. 7,8-Diaminononanoate <=> Dethiobiotin. ATP + 7,8-Diaminononanoate + CO2 <=> ADP + Orthophosphate + Dethiobiotin (R03182, EC 6.3.3.3). Catalysed by dethiobiotin synthetase: bioD (GYO_3269).
5. Dethiobiotin <=> Biotin. Dethiobiotin + Sulfur donor + 2 S-Adenosyl-L-methionine + 2 e- + 2 H+ <=> Biotin + 2 L-Methionine + 2 5'-Deoxyadenosine (R01078, EC 2.8.1.6). Catalysed by biotin synthase: bioB (GYO_3268).

## Galacturonate degradation, bacteria, galacturonate => pyruvate + glyceraldehyde-3P (module M00631, complete in this genome)
1. D-Galacturonate <=> D-Tagaturonate (R01983, EC 5.3.1.12). Catalysed by glucuronate isomerase: uxaC (GYO_1539).
2. D-Tagaturonate <=> D-Altronate. D-Altronate + NAD+ <=> D-Tagaturonate + NADH + H+ (R02555, EC 1.1.1.58). Catalysed by tagaturonate reductase: GYO_1547.
3. D-Altronate <=> 2-Dehydro-3-deoxy-D-gluconate. D-Altronate <=> 2-Dehydro-3-deoxy-D-gluconate + H2O (R01540, EC 4.2.1.7). Catalysed by altronate hydrolase: GYO_1548.
4. 2-Dehydro-3-deoxy-D-gluconate <=> 2-Dehydro-3-deoxy-6-phospho-D-gluconate. ATP + 2-Dehydro-3-deoxy-D-gluconate <=> ADP + 2-Dehydro-3-deoxy-6-phospho-D-gluconate (R01541, EC 2.7.1.45). Catalysed by 2-dehydro-3-deoxygluconokinase: GYO_2436.
5. 2-Dehydro-3-deoxy-6-phospho-D-gluconate <=> Pyruvate + D-Glyceraldehyde 3-phosphate. 2-Dehydro-3-deoxy-6-phospho-D-gluconate <=> D-Glyceraldehyde 3-phosphate + Pyruvate (R05605, EC 4.1.2.14). Catalysed by 2-dehydro-3-deoxyphosphogluconate aldolase / (4S)-4-hydroxy-2-oxoglutarate aldolase: GYO_2435.

## Molybdenum cofactor biosynthesis, GTP => molybdenum cofactor (module M00880, complete in this genome)
1. GTP <=> (8S)-3',8-Cyclo-7,8-dihydroguanosine 5'-triphosphate. GTP + S-Adenosyl-L-methionine + Reduced acceptor <=> (8S)-3',8-Cyclo-7,8-dihydroguanosine 5'-triphosphate + 5'-Deoxyadenosine + L-Methionine + Acceptor (R09394, EC 4.1.99.22). Catalysed by GTP 3',8-cyclase: moaA (GYO_4041).
2. (8S)-3',8-Cyclo-7,8-dihydroguanosine 5'-triphosphate <=> Precursor Z. (8S)-3',8-Cyclo-7,8-dihydroguanosine 5'-triphosphate + H2O <=> Precursor Z + Diphosphate (R11372, EC 4.6.1.17). Catalysed by cyclic pyranopterin monophosphate synthase: moaC (GYO_0860).
3. Precursor Z <=> Molybdopterin. Precursor Z + 2 Thiocarboxy-[sulfur-carrier protein] <=> Molybdopterin + 2 Sulfur-carrier protein (R09395, EC 2.8.1.12). Catalysed by molybdopterin synthase catalytic subunit: moaE (GYO_1766).
4. Molybdopterin <=> Adenylated molybdopterin. ATP + Molybdopterin <=> Diphosphate + Adenylated molybdopterin (R09726, EC 2.7.7.75). Catalysed by molybdopterin adenylyltransferase: GYO_3190.
5. Adenylated molybdopterin <=> Molybdoenzyme molybdenum cofactor. Adenylated molybdopterin + Molybdate <=> Molybdoenzyme molybdenum cofactor + AMP + H2O (R09735, EC 2.10.1.1). Catalysed by molybdopterin molybdotransferase: GYO_1764.

## Adenine ribonucleotide biosynthesis, IMP => ADP,ATP (module M00049, complete in this genome)
1. IMP <=> N6-(1,2-Dicarboxyethyl)-AMP. GTP + IMP + L-Aspartate <=> GDP + Orthophosphate + N6-(1,2-Dicarboxyethyl)-AMP (R01135, EC 6.3.4.4). Catalysed by adenylosuccinate synthase: purA (GYO_4459).
2. N6-(1,2-Dicarboxyethyl)-AMP <=> AMP. N6-(1,2-Dicarboxyethyl)-AMP <=> Fumarate + AMP (R01083, EC 4.3.2.2). Catalysed by adenylosuccinate lyase: purB.
3. AMP <=> ADP. ATP + AMP <=> 2 ADP (R00127, EC 2.7.4.3). Catalysed by adenylate kinase: GYO_0163.
4. ADP <=> ATP. ATP + NDP <=> ADP + Nucleoside triphosphate (R00331, EC 2.7.4.6). Catalysed by nucleoside-diphosphate kinase: GYO_2501.

## Polyamine biosynthesis, arginine => agmatine => putrescine => spermidine (module M00133, complete in this genome)
1. L-Arginine <=> Agmatine. L-Arginine <=> Agmatine + CO2 (R00566, EC 4.1.1.19). Catalysed by arginine decarboxylase: GYO_1804.
2. Agmatine <=> Putrescine. Agmatine + H2O <=> Putrescine + Urea (R01157, EC 3.5.3.11). Catalysed by agmatinase: speB (GYO_4133).
3. New starting compound: S-Adenosyl-L-methionine <=> S-Adenosylmethioninamine. Reaction R00178 (speD), as in step 2 of module M00034.
4. S-Adenosylmethioninamine + Putrescine <=> Spermidine. Reaction R01920 (speE), as in step 3 of module M00034.

## Formaldehyde assimilation, ribulose monophosphate pathway (module M00345, complete in this genome)
1. D-Ribulose 5-phosphate + Formaldehyde <=> D-arabino-Hex-3-ulose 6-phosphate (R05338, EC 4.1.2.43). Catalysed by 3-hexulose-6-phosphate synthase: hxlA (GYO_0559).
2. D-arabino-Hex-3-ulose 6-phosphate <=> D-Fructose 6-phosphate (R05339, EC 5.3.1.27). Catalysed by 6-phospho-3-hexuloisomerase: hxlB (GYO_0558).
3. D-Fructose 6-phosphate <=> D-Fructose 1,6-bisphosphate. Reaction R00756 (pfkA), as in step 3 of module M00001.
4. D-Fructose 1,6-bisphosphate <=> D-Glyceraldehyde 3-phosphate. Reaction R01068 (fba), as in step 4 of module M00001.

## Histidine degradation, histidine => N-formiminoglutamate => glutamate (module M00045, complete in this genome)
1. L-Histidine <=> Urocanate. L-Histidine <=> Urocanate + Ammonia (R01168, EC 4.3.1.3). Catalysed by histidine ammonia-lyase: hutH (GYO_4342).
2. Urocanate <=> 4-Imidazolone-5-propanoate. 4-Imidazolone-5-propanoate <=> Urocanate + H2O (R02914, EC 4.2.1.49). Catalysed by urocanate hydratase: hutU (GYO_4343).
3. 4-Imidazolone-5-propanoate <=> N-Formimino-L-glutamate. 4-Imidazolone-5-propanoate + H2O <=> N-Formimino-L-glutamate (R02288, EC 3.5.2.7). Catalysed by imidazolonepropionase: hutI (GYO_4344).
4. N-Formimino-L-glutamate <=> N-Formyl-L-glutamate. Reaction R02286. No gene is listed for this step.
5. N-Formyl-L-glutamate <=> L-Glutamate. Reaction R00525. No gene is listed for this step.
* Alternative to steps 4-5: N-Formimino-L-glutamate <=> L-Glutamate. N-Formimino-L-glutamate + H2O <=> L-Glutamate + Formamide (R02285, EC 3.5.3.8). Catalysed by formiminoglutamase: hutG (GYO_4345).

## Assimilatory sulfate reduction, sulfate => H2S (module M00176, complete in this genome)
1. Sulfate <=> Adenylyl sulfate. ATP + Sulfate <=> Diphosphate + Adenylyl sulfate (R00529, EC 2.7.7.4). Catalysed by sulfate adenylyltransferase: yitA (GYO_1398), sat (GYO_1908).
2. Adenylyl sulfate <=> 3'-Phosphoadenylyl sulfate. ATP + Adenylyl sulfate <=> ADP + 3'-Phosphoadenylyl sulfate (R00509, EC 2.7.1.25). Catalysed by adenylylsulfate kinase: yisZ (GYO_1397), cysC (GYO_1909).
3. 3'-Phosphoadenylyl sulfate <=> Sulfite. Thioredoxin + 3'-Phosphoadenylyl sulfate <=> Thioredoxin disulfide + Sulfite + Adenosine 3',5'-bisphosphate (R02021, EC 1.8.4.8). Catalysed by phosphoadenosine phosphosulfate reductase: yitB (GYO_1399), GYO_1906.
4. Sulfite <=> Hydrogen sulfide. Hydrogen sulfide + 3 NADP+ + 3 H2O <=> Sulfite + 3 NADPH + 3 H+ (R00858, EC 1.8.1.2). Catalysed by sulfite reductase (NADPH) flavoprotein alpha-component: GYO_3656; sulfite reductase (NADPH) hemoprotein beta-component: cysI (GYO_3655).

## Betaine biosynthesis, choline => betaine (module M00555, complete in this genome)
1. Choline <=> Betaine aldehyde. Choline + NAD+ <=> Betaine aldehyde + NADH + H+ (R08557, EC 1.1.1.1). Catalysed by choline dehydrogenase: GYO_3383. Alternatively: Choline + NADP+ <=> Betaine aldehyde + NADPH + H+ (R08558, EC 1.1.1.1). Catalysed by choline dehydrogenase: GYO_3383.
2. Betaine aldehyde <=> Betaine. Betaine aldehyde + NAD+ + H2O <=> Betaine + NADH + 2 H+ (R02565, EC 1.2.1.8). Catalysed by betaine-aldehyde dehydrogenase: betB (GYO_3384). Alternatively: Betaine aldehyde + NADP+ + H2O <=> Betaine + NADPH + 2 H+ (R02566, EC 1.2.1.8). Catalysed by betaine-aldehyde dehydrogenase: betB.

## Glycine cleavage system (module M00621, complete in this genome)
1. Glycine + Lipoylprotein <=> [Protein]-S8-aminomethyldihydrolipoyllysine + CO2 (R03425, EC 1.4.4.2). Catalysed by glycine cleavage system P protein (glycine dehydrogenase) subunit 1: GYO_2716; glycine cleavage system P protein (glycine dehydrogenase) subunit 2: GYO_2715.
2. [Protein]-S8-aminomethyldihydrolipoyllysine + Tetrahydrofolate <=> Dihydrolipoylprotein + 5,10-Methylenetetrahydrofolate + Ammonia (R04125, EC 2.1.2.10). Catalysed by glycine cleavage system T protein (aminomethyltransferase): gcvT (GYO_2717).
3. Dihydrolipoylprotein <=> Lipoylprotein. Dihydrolipoylprotein + NAD+ <=> Lipoylprotein + NADH + H+ (R03815, EC 1.8.1.4). Catalysed by dihydrolipoyl dehydrogenase: GYO_1078, GYO_1800, GYO_2651.
4. From the substrate of step 2: Glycine + Tetrahydrofolate <=> Ammonia + 5,10-Methylenetetrahydrofolate. Glycine + Tetrahydrofolate + NAD+ <=> 5,10-Methylenetetrahydrofolate + Ammonia + CO2 + NADH + H+ (R01221, EC 1.4.1.27). Catalysed by glycine cleavage system P protein (glycine dehydrogenase) subunit 1: GYO_2716; glycine cleavage system P protein (glycine dehydrogenase) subunit 2: GYO_2715; dihydrolipoyl dehydrogenase: GYO_1078, GYO_1800, GYO_2651; glycine cleavage system T protein (aminomethyltransferase): gcvT; glycine cleavage system H protein: gcvH (GYO_3582).

## Galactose degradation, Leloir pathway, galactose => alpha-D-glucose-1P (module M00632, complete in this genome)
1. D-Galactose <=> alpha-D-Galactose (R10619, EC 5.1.3.3). Catalysed by aldose 1-epimerase: GYO_2205.
2. alpha-D-Galactose <=> alpha-D-Galactose 1-phosphate. ATP + alpha-D-Galactose <=> ADP + alpha-D-Galactose 1-phosphate (R01092, EC 2.7.1.6). Catalysed by galactokinase: galK (GYO_4213).
3. alpha-D-Galactose 1-phosphate + UDP-glucose <=> UDP-alpha-D-galactose + D-Glucose 1-phosphate. UDP-glucose + alpha-D-Galactose 1-phosphate <=> D-Glucose 1-phosphate + UDP-alpha-D-galactose (R00955, EC 2.7.7.12). Catalysed by UDPglucose--hexose-1-phosphate uridylyltransferase: galT (GYO_4212).
4. UDP-alpha-D-galactose <=> UDP-glucose. UDP-glucose <=> UDP-alpha-D-galactose (R00291, EC 5.1.3.2). Catalysed by UDP-glucose 4-epimerase: galE (GYO_4290).

## Leucine biosynthesis, 2-oxoisovalerate => 2-oxoisocaproate (module M00432, complete in this genome)
1. 3-Methyl-2-oxobutanoic acid + Acetyl-CoA <=> alpha-Isopropylmalate. alpha-Isopropylmalate + CoA <=> Acetyl-CoA + 3-Methyl-2-oxobutanoic acid + H2O (R01213, EC 2.3.3.13). Catalysed by 2-isopropylmalate synthase: leuA (GYO_3073).
2. alpha-Isopropylmalate => (2R,3S)-3-Isopropylmalate. alpha-Isopropylmalate <=> 2-Isopropylmaleate + H2O (R03968, EC 4.2.1.33). Catalysed by 3-isopropylmalate/(R)-2-methylmalate dehydratase large subunit: leuC (GYO_3071); 3-isopropylmalate/(R)-2-methylmalate dehydratase small subunit: leuD (GYO_3070). Then: (2R,3S)-3-Isopropylmalate <=> 2-Isopropylmaleate + H2O (R04001, EC 4.2.1.33). Catalysed by 3-isopropylmalate/(R)-2-methylmalate dehydratase large subunit: leuC; 3-isopropylmalate/(R)-2-methylmalate dehydratase small subunit: leuD.
3. (2R,3S)-3-Isopropylmalate <=> 4-Methyl-2-oxopentanoate. (2R,3S)-3-Isopropylmalate + NAD+ <=> (2S)-2-Isopropyl-3-oxosuccinate + NADH + H+ (R04426, EC 1.1.1.85). Catalysed by 3-isopropylmalate dehydrogenase: leuB (GYO_3072). Then: 4-Methyl-2-oxopentanoate + CO2 <=> (2S)-2-Isopropyl-3-oxosuccinate (R01652). Non-enzymatic.

## Fatty acid biosynthesis, initiation (module M00082, complete in this genome)
1. Acetyl-CoA <=> Malonyl-CoA. ATP + Acetyl-CoA + HCO3- <=> ADP + Orthophosphate + Malonyl-CoA (R00742, EC 6.4.1.2). Catalysed by acetyl-CoA carboxylase, biotin carboxylase subunit: yngH (GYO_2193), accC (GYO_2694); acetyl-CoA carboxylase carboxyl transferase subunit alpha: accA (GYO_3173); acetyl-CoA carboxylase carboxyl transferase subunit beta: accD (GYO_3174); acetyl-CoA carboxylase biotin carboxyl carrier protein: yngXX (GYO_2192), accB (GYO_2695).
2. Malonyl-CoA <=> Malonyl-[acyl-carrier protein]. Malonyl-CoA + Acyl-carrier protein <=> CoA + Malonyl-[acyl-carrier protein] (R01626, EC 2.3.1.39). Catalysed by [acyl-carrier-protein] S-malonyltransferase: GYO_1940, GYO_2203.
3. From the substrate of step 1: Acetyl-CoA <=> Acetyl-[acyl-carrier protein]. Reaction R01624. No gene is listed for this step.
4. Acetyl-[acyl-carrier protein] + Malonyl-[acyl-carrier protein] <=> Acetoacetyl-[acp]. Reaction R04355 (fabF), as in step 1 of module M00083.
* Alternative to steps 3-4: Acetyl-CoA + Malonyl-[acyl-carrier protein] <=> Acetoacetyl-[acp]. Acetyl-CoA + Malonyl-[acyl-carrier protein] <=> Acetoacetyl-[acp] + CoA + CO2 (R10707, EC 2.3.1.180). Catalysed by 3-oxoacyl-[acyl-carrier-protein] synthase III: GYO_1313, GYO_1437.

## Glycogen biosynthesis, glucose-1P => glycogen/starch (module M00854, complete in this genome)
1. D-Glucose 1-phosphate <=> UDP-glucose. UTP + D-Glucose 1-phosphate <=> Diphosphate + UDP-glucose (R00289, EC 2.7.7.9). Catalysed by UTP--glucose-1-phosphate uridylyltransferase: galU (GYO_2186), GYO_3340, gtaB (GYO_3923).
2. UDP-glucose <=> Amylose. Reaction R00292. No gene is listed for this step.
3. From the substrate of step 1: D-Glucose 1-phosphate <=> ADP-glucose. ATP + D-Glucose 1-phosphate <=> Diphosphate + ADP-glucose (R00948, EC 2.7.7.27). Catalysed by glucose-1-phosphate adenylyltransferase: glgD (GYO_3351), glgC (GYO_3352).
4. ADP-glucose <=> Amylose. ADP-glucose + Amylose <=> ADP + Amylose (R02421, EC 2.4.1.21). Catalysed by starch synthase: GYO_3350.
5. Amylose <=> Starch (R02110, EC 2.4.1.18). Catalysed by 1,4-alpha-glucan branching enzyme: glgB (GYO_3353).

## Proline metabolism (module M00972, complete in this genome)
1. L-Ornithine <=> L-Glutamate 5-semialdehyde. L-Ornithine + 2-Oxoglutarate <=> L-Glutamate 5-semialdehyde + L-Glutamate (R00667, EC 2.6.1.13). Catalysed by ornithine--oxo-acid transaminase: rocD (GYO_4443).
2. L-Glutamate 5-semialdehyde <=> (S)-1-Pyrroline-5-carboxylate. L-Glutamate 5-semialdehyde <=> (S)-1-Pyrroline-5-carboxylate + H2O (R03314). Non-enzymatic.
3. (S)-1-Pyrroline-5-carboxylate <=> L-Proline. L-Proline + NAD+ <=> (S)-1-Pyrroline-5-carboxylate + NADH + H+ (R01248, EC 1.5.1.2). Catalysed by pyrroline-5-carboxylate reductase: proG (GYO_1610), proH (GYO_2219), proI (GYO_2623). Alternatively: L-Proline + NADP+ <=> (S)-1-Pyrroline-5-carboxylate + NADPH + H+ (R01251, EC 1.5.1.2). Catalysed by pyrroline-5-carboxylate reductase: proG, proH, proI.
4. L-Proline <=> (S)-1-Pyrroline-5-carboxylate. L-Proline + Quinone <=> (S)-1-Pyrroline-5-carboxylate + Hydroquinone (R01253, EC 1.5.5.2). Catalysed by proline dehydrogenase: GYO_0525, GYO_3588.

## Guanine ribonucleotide degradation, GMP => Urate (module M00959, complete in this genome)
1. GMP <=> Guanosine. GMP + H2O <=> Guanosine + Orthophosphate (R01227, EC 3.1.3.5). Catalysed by 2',3'-cyclic-nucleotide 2'-phosphodiesterase / 3'-nucleotidase / 5'-nucleotidase: GYO_1049.
2. Guanosine <=> Guanine. Guanosine + Orthophosphate <=> Guanine + alpha-D-Ribose 1-phosphate (R02147, EC 2.4.2.1). Catalysed by purine-nucleoside phosphorylase: GYO_2584; purine-nucleoside phosphorylase: deoD; purine-nucleoside/S-methyl-5'-thioadenosine phosphorylase / adenosine deaminase: GYO_1885.
3. Guanine <=> Xanthine. Guanine + H2O <=> Xanthine + Ammonia (R01676, EC 3.5.4.3). Catalysed by guanine deaminase: GYO_1637.
4. Xanthine <=> Urate. Reaction R02103 (pucD, pucC, pucE), as in step 7 of module M00958.

## Thiamine salvage pathway, HMP/HET => TMP (module M00899, complete in this genome)
1. 5-(2-Hydroxyethyl)-4-methylthiazole <=> 4-Methyl-5-(2-phosphooxyethyl)thiazole. ATP + 5-(2-Hydroxyethyl)-4-methylthiazole <=> ADP + 4-Methyl-5-(2-phosphooxyethyl)thiazole (R04448, EC 2.7.1.50). Catalysed by hydroxyethylthiazole kinase: thiM (GYO_4225).
2. New starting compound: 4-Amino-5-hydroxymethyl-2-methylpyrimidine <=> 4-Amino-2-methyl-5-(phosphooxymethyl)pyrimidine. ATP + 4-Amino-5-hydroxymethyl-2-methylpyrimidine <=> ADP + 4-Amino-2-methyl-5-(phosphooxymethyl)pyrimidine (R03471, EC 2.7.1.49). Catalysed by hydroxymethylpyrimidine/phosphomethylpyrimidine kinase: GYO_1476.
3. 4-Amino-2-methyl-5-(phosphooxymethyl)pyrimidine <=> 4-Amino-5-hydroxymethyl-2-methylpyrimidine diphosphate. Reaction R04509 (GYO_1476), as in step 7 of module M00895.
